Dioxin degradation in Brucella abortus biovar 1 (strain 9-941)
Subsystem of Path2Models BMID000000141881, a genome-scale metabolic model of Brucella abortus biovar 1 (strain 9-941). It holds 9 reactions and 14 genes.
The model assigns no subsystems; reactions are grouped by the KEGG pathway of their KEGG reaction, so a group may be only a fragment of its pathway. Arrows are two-way because the pipeline did not curate directions.

- H(+) + NADH(2-) + biphenyl + dioxygen <-> (1S,2R)-3-phenylcyclohexa-3,5-diene-1,2-diol + NAD(+) in the intracellular. biphenyl,NADH2:oxygen oxidoreductase (2,3-hydroxylating) (EC 1.14.12.18), encoded by BruAb2_0502. KEGG R05263.
- H(+) + biphenyl + dioxygen + NADPH <-> (1S,2R)-3-phenylcyclohexa-3,5-diene-1,2-diol + NADP(+) in the intracellular. biphenyl,NADH:oxygen oxidoreductase (2,3-hydroxylating) (EC 1.14.12.18), encoded by BruAb2_0502. KEGG R05264.
- H(+) + dioxygen + NADPH + 4-chlorobiphenyl <-> NADP(+) + (1S,2R)-3-(4-chlorophenyl)cyclohexa-3,5-diene-1,2-diol in the intracellular. R05262 (EC 1.14.12.18), encoded by BruAb2_0502. KEGG R05262.
- H(+) + NADH(2-) + dioxygen + 4-chlorobiphenyl <-> (1S,2R)-3-(4-chlorophenyl)cyclohexa-3,5-diene-1,2-diol + NAD(+) in the intracellular. biphenyl,NADH:oxygen oxidoreductase (2,3-hydroxylating) (EC 1.14.12.18), encoded by BruAb2_0502. KEGG R05261.
- 2 H(+) + NADH(2-) + salicylate + dioxygen <-> CO(2) + catechol + H2O + NAD(+) in the intracellular. salicylate,NADH:oxygen oxidoreductase (1-hydroxylating, decarboxylating) (EC 1.14.13.1), encoded by BruAb1_0763 or MetaCyc_GJC2_772_MONOMER. KEGG R00818.
- H(+) + (3E)-2-oxohex-3-enedioate <-> CO(2) + 2-Hydroxy-2,4-pentadienoate in the intracellular. 4-Oxalocrotonate carboxy-lyase (EC 4.1.1.77), encoded by MetaCyc_GJC2_3323_MONOMER. KEGG R02602.
- H2O + 2-Hydroxy-2,4-pentadienoate <-> 4-hydroxy-2-oxopentanoate in the intracellular. R02601 (EC 4.2.1.-, 4.2.1.80), encoded by MetaCyc_GJC2_3323_MONOMER. KEGG R02601.
- pyruvate + acetaldehyde <-> 4-hydroxy-2-oxopentanoate in the intracellular. 4-hydroxy-2-oxopentanoate pyruvate-lyase (acetaldehyde-forming) (EC 4.1.3.39), encoded by MetaCyc_GJC2_3322_MONOMER. KEGG R00750.
- H(+) + NADH(2-) + acetyl-CoA(4-) <-> CoA + acetaldehyde + NAD(+) in the intracellular. acetaldehyde:NAD+ oxidoreductase (CoA-acetylating) (EC 1.2.1.10), encoded by MetaCyc_GJC2_2534_MONOMER or MetaCyc_GJC2_2767_MONOMER or MetaCyc_GJC2_3019_MONOMER or MetaCyc_GJC2_3172_MONOMER or MetaCyc_GJC2_3218_MONOMER or MetaCyc_GJC2_3238_MONOMER or MetaCyc_GJC2_3321_MONOMER or MetaCyc_GJC2_3336_MONOMER or MetaCyc_GJC2_208_MONOMER. KEGG R00228.

Genes: BruAb2_0502, BruAb1_0763, MetaCyc_GJC2_772_MONOMER, MetaCyc_GJC2_3323_MONOMER, MetaCyc_GJC2_2534_MONOMER, MetaCyc_GJC2_2767_MONOMER, MetaCyc_GJC2_3019_MONOMER, MetaCyc_GJC2_3172_MONOMER, MetaCyc_GJC2_3218_MONOMER, MetaCyc_GJC2_3238_MONOMER, MetaCyc_GJC2_3321_MONOMER, MetaCyc_GJC2_3336_MONOMER, MetaCyc_GJC2_208_MONOMER, MetaCyc_GJC2_3322_MONOMER